One subsystem of AGORA2 Staphylococcus aureus A9719, a genome-scale metabolic model of Staphylococcus aureus A9719, version 2.01: 157 reactions and 22 genes (part 2 of 2).

80. isopentadecanoyl-1-acylglycerol-3-phosphate O-acyltransferase, EC 2.3.1.51
   1-isopentadecanoyl-sn-glycerol 3-phosphate (13-methyl-tetradecanoyl, iso-C15) + fa3coa,Iso-C15:0 CoA Isopentadecanoyl-CoA → CoA + H+ + 1,2-diisopentadecanoyl-sn-glycerol 3-phosphate (13-methyl-tetradecanoyl, iso-C15)  (cytosol)
   Genes: SAMG_RS11140
   MetaNetX MNXR28674

81. isopentadecanoyl-phosphatidate cytidylyltransferase, EC 2.7.7.41
   CTP + H+ + 1,2-diisopentadecanoyl-sn-glycerol 3-phosphate (13-methyl-tetradecanoyl, iso-C15) → CDP-1,2-diisopentadecanoylglycerol (13-methyl-tetradecanoyl, iso-C15) + Diphosphate  (cytosol)
   Genes: SAMG_RS16130
   MetaNetX MNXR80504

82. isopentadecanoyl-CDPdiacylglycerolsn-glycerol-3-phosphate 3-phosphatidyltransferase, EC 2.7.8.5
   CDP-1,2-diisopentadecanoylglycerol (13-methyl-tetradecanoyl, iso-C15) + Glycerol 3-phosphate → CMP + H+ + Phosphatidylglycerophosphate (13-methyltetradecanoyl, iso-C15)  (cytosol)
   Genes: SAMG_RS16020
   MetaNetX MNXR28719

83. isohexadecanoyl-glycerol-3-phosphate O-acyltransferase, EC 2.3.1.15
   Glycerol 3-phosphate + H+ + fa6coa,Iso-C16:0 CoA Isohexadecanoyl-CoA → 1-isohexadecanoyl-sn-glycerol 3-phosphate (14-methyl-pentadecanoyl, iso-C16) + CoA  (cytosol)
   Genes: SAMG_RS10430 and SAMG_RS06565
   MetaNetX MNXR28667

84. isohexadecanoyl-1-acylglycerol-3-phosphate O-acyltransferase, EC 2.3.1.51
   1-isohexadecanoyl-sn-glycerol 3-phosphate (14-methyl-pentadecanoyl, iso-C16) + fa6coa,Iso-C16:0 CoA Isohexadecanoyl-CoA → CoA + H+ + 1,2-diisohexadecanoyl-sn-glycerol 3-phosphate (14-methyl-pentadecanoyl, iso-C16)  (cytosol)
   Genes: SAMG_RS11140
   MetaNetX MNXR28676

85. isohexadecanoyl-phosphatidate cytidylyltransferase, EC 2.7.7.41
   CTP + H+ + 1,2-diisohexadecanoyl-sn-glycerol 3-phosphate (14-methyl-pentadecanoyl, iso-C16) → CDP-1,2-diisohexadecanoylglycerol (14-methyl-pentadecanoyl, iso-C16) + Diphosphate  (cytosol)
   Genes: SAMG_RS16130
   MetaNetX MNXR80506

86. isohexadecanoyl-CDPdiacylglycerolsn-glycerol-3-phosphate 3-phosphatidyltransferase, EC 2.7.8.5
   CDP-1,2-diisohexadecanoylglycerol (14-methyl-pentadecanoyl, iso-C16) + Glycerol 3-phosphate → CMP + H+ + Phosphatidylglycerophosphate (14-methylpentadecanoyl, iso-C16)  (cytosol)
   Genes: SAMG_RS16020
   MetaNetX MNXR28721

87. isoheptadecanoyl-glycerol-3-phosphate O-acyltransferase, EC 2.3.1.15
   Glycerol 3-phosphate + fa11coa, Iso-C17:0 CoA Isoheptadecanoyl-CoA → 1-isoheptadecanoyl-sn-glycerol 3-phosphate (15-methyl-hexadecanoyl, iso-C17) + CoA  (cytosol)
   Genes: SAMG_RS10430 and SAMG_RS06565
   MetaNetX MNXR28662

88. isoheptadecanoyl-1-acylglycerol-3-phosphate O-acyltransferase, EC 2.3.1.51
   1-isoheptadecanoyl-sn-glycerol 3-phosphate (15-methyl-hexadecanoyl, iso-C17) + fa11coa, Iso-C17:0 CoA Isoheptadecanoyl-CoA → CoA + 1,2-diisoheptadecanoyl-sn-glycerol 3-phosphate (15-methyl-hexadecanoyl, iso-C17)  (cytosol)
   Genes: SAMG_RS11140
   MetaNetX MNXR28672

89. isoheptadecanoyl-phosphatidate cytidylyltransferase, EC 2.7.7.41
   CTP + H+ + 1,2-diisoheptadecanoyl-sn-glycerol 3-phosphate (15-methyl-hexadecanoyl, iso-C17) → CDP-1,2-diisoheptadecanoylglycerol (15-methyl-hexadecanoyl, iso-C17) + Diphosphate  (cytosol)
   Genes: SAMG_RS16130
   MetaNetX MNXR80501

90. isoheptadecanoyl-CDPdiacylglycerolsn-glycerol-3-phosphate 3-phosphatidyltransferase, EC 2.7.8.5
   CDP-1,2-diisoheptadecanoylglycerol (15-methyl-hexadecanoyl, iso-C17) + Glycerol 3-phosphate → CMP + H+ + Phosphatidylglycerophosphate (15-methyl-hexadecanoyl, iso-C17)  (cytosol)
   Genes: SAMG_RS16020
   MetaNetX MNXR28716

91. isoheptadecanoyl-Phosphatidylglycerophosphate phosphohydrolase, EC 3.1.3.27
   H2O + Phosphatidylglycerophosphate (15-methyl-hexadecanoyl, iso-C17) → Phosphatidylglycerol (15-methyl-hexadecanoyl, iso-C17) + phosphate  (cytosol)
   MetaNetX MNXR28722

92. isoheptadecanoyl-CDPdiacylglycerol-serine O-phosphatidyltransferase, EC 2.7.8.8
   CDP-1,2-diisoheptadecanoylglycerol (15-methyl-hexadecanoyl, iso-C17) + L-serine → CMP + H+ + Phosphatidylserine (15-methyl-hexadecanoyl, iso-C17)  (cytosol)
   MetaNetX MNXR28683

93. isoheptadecanoyl-phosphatidylserine decarboxylase, EC 4.1.1.65
   H+ + Phosphatidylserine (15-methyl-hexadecanoyl, iso-C17) → CO2 + Phosphatidylethanolamine (15-methyl-hexadecanoyl, iso-C17)  (cytosol)
   MetaNetX MNXR28689

94. glycerol-3-phosphate cytidylyltransferase, EC 2.7.7.39
   CTP + Glycerol 3-phosphate + H+ → CDPglycerol + Diphosphate  (cytosol)
   Genes: SAMG_RS08030
   MetaNetX MNXR99874

95. Glycerol-3-Phosphate Dehydrogenase (NAD), EC 1.1.1.94
   Glycerol 3-phosphate + NAD+ ⇌ Dihydroxyacetone phosphate + H+ + NADH  (cytosol)
   Genes: SAMG_RS11020
   MetaNetX MNXR2438

96. Alkaline Phosphatase, EC 3.1.3.1
   Dihydroxyacetone phosphate + H2O → glycerone + phosphate  (cytosol)
   Genes: SAMG_RS08515
   MetaNetX MNXR662

97. glycerol-3-phosphate dehydrogenase (NADP), EC 1.1.1.94
   Glycerol 3-phosphate + NADP+ → Dihydroxyacetone phosphate + H+ + NADPH  (cytosol)
   Genes: SAMG_RS11020
   Rhea 11099; KEGG R00844; MetaNetX MNXR99877

98. glycerol-3-phosphate dehydrogenase (ubiquinone-8), EC 1.1.99.5
   Glycerol 3-phosphate + Ubiquinone-8 → Dihydroxyacetone phosphate + Ubiquinol-8  (cytosol)
   Genes: SAMG_RS10175
   MetaNetX MNXR69074

99. glycerol-3-phosphate dehydrogenase (menaquinone-8), EC 1.1.99.5
   Glycerol 3-phosphate + Menaquinone 8 → Dihydroxyacetone phosphate + Menaquinol 8  (cytosol)
   Genes: SAMG_RS10175
   MetaNetX MNXR26706

100. glycerol-3-phosphate dehydrogenase (demethylmenaquinone-8), EC 1.1.99.5
   2-Demethylmenaquinone 8 + Glycerol 3-phosphate → 2-Demethylmenaquinol 8 + Dihydroxyacetone phosphate  (cytosol)
   Genes: SAMG_RS10175
   MetaNetX MNXR69075

101. glycerol 3 phosphate dehydrogenase FAD irreversible
   FAD + Glycerol 3-phosphate → Dihydroxyacetone phosphate + FADH2  (cytosol)
   Genes: SAMG_RS10175

102. Phosphatidylserine syntase (n-C18:0), EC 2.7.8.8
   CDP-1,2-dioctadecanoylglycerol + L-serine → CMP + H+ + phosphatidylserine (dioctadecanoyl, n-C18:0)  (cytosol)
   MetaNetX MNXR69817

103. Phosphatidylserine decarboxylase (n-C18:0), EC 4.1.1.65
   H+ + phosphatidylserine (dioctadecanoyl, n-C18:0) → CO2 + phosphatidylethanolamine (dioctadecanoyl, n-C18:0)  (cytosol)
   MetaNetX MNXR69806

104. anteisopentadecanoyl-UDP-glucosyltransferase (monoglucosyl)
   1,2-Dianteisopentadecanoyl-sn-glycerol + UDPglucose ⇌ H+ + Monoglucosyl-1,2 dianteisopentadecanoylglycerol + UDP  (cytosol)
   Genes: SAMG_RS17085
   MetaNetX MNXR80532

105. anteisopentadecanoyl-UDP-glucosyltransferase (diglucosyl)
   Monoglucosyl-1,2 dianteisopentadecanoylglycerol + UDPglucose ⇌ Diglucosyl-1,2 dianteisopentadecanoylglycerol + H+ + UDP  (cytosol)
   Genes: SAMG_RS17085
   MetaNetX MNXR80523

106. 6-carboxyhexanoate-CoA ligase, EC 6.2.1.14
   ATP + CoA + Pimelate → AMP + Pimeloyl-CoA + Diphosphate  (cytosol)
   MetaNetX MNXR1141

107. diacylglycerol kinase (n-C12:0), EC 2.7.1.107
   1,2-Diacyl-sn-glycerol (didodecanoyl, n-C12:0) + ATP → ADP + H+ + 1,2-didodecanoyl-sn-glycerol 3-phosphate  (cytosol)
   Genes: SAMG_RS08830
   MetaNetX MNXR94179

108. diacylglycerol kinase (n-C14:0), EC 2.7.1.107
   1,2-Diacyl-sn-glycerol (ditetradecanoyl, n-C14:0) + ATP → ADP + H+ + 1,2-ditetradecanoyl-sn-glycerol 3-phosphate  (cytosol)
   Genes: SAMG_RS08830
   MetaNetX MNXR94180

109. diacylglycerol kinase (n-C14:1), EC 2.7.1.107
   1,2-Diacyl-sn-glycerol (ditetradec-7-enoyl, n-C14:1) + ATP → ADP + H+ + 1,2-ditetradec-7-enoyl-sn-glycerol 3-phosphate  (cytosol)
   Genes: SAMG_RS08830
   MetaNetX MNXR94181

110. diacylglycerol kinase (n-C16:0), EC 2.7.1.107
   1,2-Diacyl-sn-glycerol (dihexadecanoyl, n-C16:0) + ATP → ADP + H+ + 1,2-dihexadecanoyl-sn-glycerol 3-phosphate  (cytosol)
   Genes: SAMG_RS08830
   MetaNetX MNXR82117

111. diacylglycerol kinase (n-C16:1), EC 2.7.1.107
   1,2-Diacyl-sn-glycerol (dihexadec-9-enoyl, n-C16:1) + ATP → ADP + H+ + 1,2-dihexadec-9-enoyl-sn-glycerol 3-phosphate  (cytosol)
   Genes: SAMG_RS08830
   MetaNetX MNXR94182

112. diacylglycerol kinase (n-C18:0), EC 2.7.1.107
   1,2-Diacyl-sn-glycerol (dioctadecanoyl, n-C18:0) + ATP → ADP + H+ + 1,2-dioctadecanoyl-sn-glycerol 3-phosphate  (cytosol)
   Genes: SAMG_RS08830
   MetaNetX MNXR94183

113. diacylglycerol kinase (n-C18:1), EC 2.7.1.107
   1,2-Diacyl-sn-glycerol (dioctadec-11-enoyl, n-C18:1) + ATP → ADP + H+ + 1,2-dioctadec-11-enoyl-sn-glycerol 3-phosphate  (cytosol)
   Genes: SAMG_RS08830
   MetaNetX MNXR94184

114. Glycerophosphodiester Phosphodiesterase (Glycerophosphocholine), EC 3.1.4.2, 3.1.4.46
   sn-Glycero-3-phosphocholine + H2O → Choline + Glycerol 3-phosphate + H+  (cytosol)
   Genes: (SAMG_RS16590 or SAMG_RS17850) or (SAMG_RS17365 or SAMG_RS13950 or SAMG_RS11110)
   Rhea 16064; KEGG R01030; MetaNetX MNXR100410

115. anteisoheptadecanoyl-Diacylglycerol kinase, EC 2.7.1.107
   1,2-Dianteisoheptadecanoyl-sn-glycerol + ATP → ADP + H+ + 1,2-dianteisoheptadecanoyl-sn-glycerol 3-phosphate (14-methyl-hexadecanoyl, anteiso-C17)  (cytosol)
   Genes: SAMG_RS08830
   MetaNetX MNXR28711

116. anteisopentadecanoyl-Diacylglycerol kinase, EC 2.7.1.107
   1,2-Dianteisopentadecanoyl-sn-glycerol + ATP → ADP + H+ + 1,2-dianteisopentadecanoyl-sn-glycerol 3-phosphate (12-methyl-tetradecanoyl, anteiso-C15)  (cytosol)
   Genes: SAMG_RS08830
   MetaNetX MNXR28714

117. isoheptadecanoyl-Diacylglycerol kinase, EC 2.7.1.107
   1,2-Diisoheptadecanoyl-sn-glycerol + ATP → ADP + H+ + 1,2-diisoheptadecanoyl-sn-glycerol 3-phosphate (15-methyl-hexadecanoyl, iso-C17)  (cytosol)
   Genes: SAMG_RS08830
   MetaNetX MNXR28710

118. isohexadecanoyl-Diacylglycerol kinase, EC 2.7.1.107
   1,2-Diisohexadecanoyl-sn-glycerol + ATP → ADP + H+ + 1,2-diisohexadecanoyl-sn-glycerol 3-phosphate (14-methyl-pentadecanoyl, iso-C16)  (cytosol)
   Genes: SAMG_RS08830
   MetaNetX MNXR28715

119. isopentadecanoyl-Diacylglycerol kinase, EC 2.7.1.107
   1,2-Diisopentadecanoyl-sn-glycerol + ATP → ADP + H+ + 1,2-diisopentadecanoyl-sn-glycerol 3-phosphate (13-methyl-tetradecanoyl, iso-C15)  (cytosol)
   Genes: SAMG_RS08830
   MetaNetX MNXR28713

120. isotetradecanoyl-Diacylglycerol kinase, EC 2.7.1.107
   1,2-Diisotetradecanoyl-sn-glycerol + ATP → ADP + H+ + 1,2-diisotetradecanoyl-sn-glycerol 3-phosphate (12-methyl-tridecanoyl, iso-C14)  (cytosol)
   Genes: SAMG_RS08830
   MetaNetX MNXR28712

121. Lysophospholipase L1 (2-acylglycerophosphoethanolamine, n-C12:0), EC 3.1.1.5
   1-Acyl-sn-glycero-3-phosphoethanolamine (n-C12:0) + H2O → laurate + sn-Glycero-3-phosphoethanolamine + H+  (cytosol)
   Genes: SAMG_RS11315 or SAMG_RS10180
   MetaNetX MNXR94194

122. Glycerophosphodiester phosphodiesterase (Glycerophosphoethanolamine), EC 3.1.4.46
   sn-Glycero-3-phosphoethanolamine + H2O → Ethanolamine + Glycerol 3-phosphate + H+  (cytosol)
   Genes: (SAMG_RS17850 or SAMG_RS16590) or (SAMG_RS11110 or SAMG_RS13950 or SAMG_RS17365)
   MetaNetX MNXR2803

123. Lysophospholipase L1 (2-acylglycerophosphoethanolamine, n-C14:0), EC 3.1.1.5
   1-Acyl-sn-glycero-3-phosphoethanolamine (n-C14:0) + H2O → sn-Glycero-3-phosphoethanolamine + H+ + tetradecanoate (n-C14:0)  (cytosol)
   Genes: SAMG_RS10180 or SAMG_RS11315
   MetaNetX MNXR3277

124. Lysophospholipase L1 (2-acylglycerophosphoethanolamine, n-C14:1), EC 3.1.1.5
   1-Acyl-sn-glycero-3-phosphoethanolamine (n-C14:1) + H2O → sn-Glycero-3-phosphoethanolamine + H+ + tetradecenoate (n-C14:1)  (cytosol)
   Genes: SAMG_RS10180 or SAMG_RS11315
   MetaNetX MNXR94195

125. Lysophospholipase L1 (2-acylglycerophosphoethanolamine, n-C16:0), EC 3.1.1.5
   1-Acyl-sn-glycero-3-phosphoethanolamine (n-C16:0) + H2O → sn-Glycero-3-phosphoethanolamine + H+ + Hexadecanoate (n-C16:0)  (cytosol)
   Genes: SAMG_RS11315 or SAMG_RS10180
   MetaNetX MNXR3279

126. Lysophospholipase L1 (2-acylglycerophosphoethanolamine, n-C16:1), EC 3.1.1.5
   1-Acyl-sn-glycero-3-phosphoethanolamine (n-C16:1) + H2O → sn-Glycero-3-phosphoethanolamine + H+ + Hexadecenoate (n-C16:1)  (cytosol)
   Genes: SAMG_RS11315 or SAMG_RS10180
   MetaNetX MNXR94196

127. Lysophospholipase L1 (2-acylglycerophosphoethanolamine, n-C18:0), EC 3.1.1.5
   1-Acyl-sn-glycero-3-phosphoethanolamine (n-C18:0) + H2O → sn-Glycero-3-phosphoethanolamine + H+ + octadecanoate (n-C18:0)  (cytosol)
   Genes: SAMG_RS10180 or SAMG_RS11315
   MetaNetX MNXR80382

128. Lysophospholipase L1 (2-acylglycerophosphoethanolamine, n-C18:1), EC 3.1.1.5
   1-Acyl-sn-glycero-3-phosphoethanolamine (n-C18:1) + H2O → sn-Glycero-3-phosphoethanolamine + H+ + octadecenoate (n-C18:1)  (cytosol)
   Genes: SAMG_RS11315 or SAMG_RS10180
   MetaNetX MNXR80383

129. Lysophospholipase L1 (2-acylglycerophosphoglycerol, n-C12:0), EC 3.1.1.5
   1-Acyl-sn-glycero-3-phosphoglycerol (n-C12:0) + H2O → laurate + Glycerophosphoglycerol + H+  (cytosol)
   Genes: SAMG_RS11315 or SAMG_RS10180
   MetaNetX MNXR94197

130. Glycerophosphodiester phosphodiesterase (Glycerophosphoglycerol), EC 3.1.4.46
   Glycerophosphoglycerol + H2O → Glycerol 3-phosphate + Glycerol + H+  (cytosol)
   Genes: (SAMG_RS17850 or SAMG_RS16590) or (SAMG_RS13950 or SAMG_RS17365 or SAMG_RS11110)
   MetaNetX MNXR69183

131. Lysophospholipase L1 (2-acylglycerophosphoglycerol, n-C14:0), EC 3.1.1.5
   1-Acyl-sn-glycero-3-phosphoglycerol (n-C14:0) + H2O → Glycerophosphoglycerol + H+ + tetradecanoate (n-C14:0)  (cytosol)
   Genes: SAMG_RS11315 or SAMG_RS10180
   MetaNetX MNXR94198

132. Lysophospholipase L1 (2-acylglycerophosphoglycerol, n-C14:1), EC 3.1.1.5
   1-Acyl-sn-glycero-3-phosphoglycerol (n-C14:1) + H2O → Glycerophosphoglycerol + H+ + tetradecenoate (n-C14:1)  (cytosol)
   Genes: SAMG_RS10180 or SAMG_RS11315
   MetaNetX MNXR94199

133. Lysophospholipase L1 (2-acylglycerophosphoglycerol, n-C16:0), EC 3.1.1.5
   1-Acyl-sn-glycero-3-phosphoglycerol (n-C16:0) + H2O → Glycerophosphoglycerol + H+ + Hexadecanoate (n-C16:0)  (cytosol)
   Genes: SAMG_RS11315 or SAMG_RS10180
   MetaNetX MNXR94200

134. Lysophospholipase L1 (2-acylglycerophosphoglycerol, n-C16:1), EC 3.1.1.5
   1-Acyl-sn-glycero-3-phosphoglycerol (n-C16:1) + H2O → Glycerophosphoglycerol + H+ + Hexadecenoate (n-C16:1)  (cytosol)
   Genes: SAMG_RS10180 or SAMG_RS11315
   MetaNetX MNXR94201

135. Lysophospholipase L1 (2-acylglycerophosphoglycerol, n-C18:0), EC 3.1.1.5
   1-Acyl-sn-glycero-3-phosphoglycerol (n-C18:0) + H2O → Glycerophosphoglycerol + H+ + octadecanoate (n-C18:0)  (cytosol)
   Genes: SAMG_RS10180 or SAMG_RS11315
   MetaNetX MNXR94202

136. Lysophospholipase L1 (2-acylglycerophosphoglycerol, n-C18:1), EC 3.1.1.5
   1-Acyl-sn-glycero-3-phosphoglycerol (n-C18:1) + H2O → Glycerophosphoglycerol + H+ + octadecenoate (n-C18:1)  (cytosol)
   Genes: SAMG_RS11315 or SAMG_RS10180
   MetaNetX MNXR69346

137. Lysophospholipase L2 (2-acylglycerophosphotidate, n-C12:0), EC 3.1.1.5
   2-dodecanoyl-sn-glycerol 3-phosphate + H2O → laurate + Glycerol 3-phosphate + 2 H+  (cytosol)
   Genes: SAMG_RS11315 or SAMG_RS10180
   MetaNetX MNXR69347

138. Lysophospholipase L2 (2-acylglycerophosphotidate, n-C14:0), EC 3.1.1.5
   2-tetradecanoyl-sn-glycerol 3-phosphate + H2O → Glycerol 3-phosphate + 2 H+ + tetradecanoate (n-C14:0)  (cytosol)
   Genes: SAMG_RS10180 or SAMG_RS11315
   MetaNetX MNXR69348

139. Lysophospholipase L2 (2-acylglycerophosphotidate, n-C14:1), EC 3.1.1.5
   2-tetradec-7-enoyl-sn-glycerol 3-phosphate + H2O → Glycerol 3-phosphate + 2 H+ + tetradecenoate (n-C14:1)  (cytosol)
   Genes: SAMG_RS10180 or SAMG_RS11315
   MetaNetX MNXR69349

140. Lysophospholipase L2 (2-acylglycerophosphotidate, n-C16:0), EC 3.1.1.5
   2-hexadecanoyl-sn-glycerol 3-phosphate + H2O → Glycerol 3-phosphate + 2 H+ + Hexadecanoate (n-C16:0)  (cytosol)
   Genes: SAMG_RS11315 or SAMG_RS10180
   MetaNetX MNXR83224

141. Lysophospholipase L2 (2-acylglycerophosphotidate, n-C16:1), EC 3.1.1.5
   2-hexadec-9-enoyl-sn-glycerol 3-phosphate + H2O → Glycerol 3-phosphate + 2 H+ + Hexadecenoate (n-C16:1)  (cytosol)
   Genes: SAMG_RS10180 or SAMG_RS11315
   MetaNetX MNXR80385

142. Lysophospholipase L2 (2-acylglycerophosphotidate, n-C18:0), EC 3.1.1.5
   2-octadecanoyl-sn-glycerol 3-phosphate + H2O → Glycerol 3-phosphate + 2 H+ + octadecanoate (n-C18:0)  (cytosol)
   Genes: SAMG_RS11315 or SAMG_RS10180
   MetaNetX MNXR83225

143. Lysophospholipase L2 (2-acylglycerophosphotidate, n-C18:1), EC 3.1.1.5
   2-octadec-11-enoyl-sn-glycerol 3-phosphate + H2O → Glycerol 3-phosphate + 2 H+ + octadecenoate (n-C18:1)  (cytosol)
   Genes: SAMG_RS10180 or SAMG_RS11315
   MetaNetX MNXR69352

144. Lysophospholipase L2 (2-acylglycerophosphoethanolamine, n-C12:0), EC 3.1.1.5
   2-Acyl-sn-glycero-3-phosphoethanolamine (n-C12:0) + H2O → laurate + sn-Glycero-3-phosphoethanolamine + H+  (cytosol)
   Genes: SAMG_RS11315 or SAMG_RS10180
   MetaNetX MNXR94217

145. Lysophospholipase L2 (2-acylglycerophosphoethanolamine, n-C14:0), EC 3.1.1.5
   2-Acyl-sn-glycero-3-phosphoethanolamine (n-C14:0) + H2O → sn-Glycero-3-phosphoethanolamine + H+ + tetradecanoate (n-C14:0)  (cytosol)
   Genes: SAMG_RS10180 or SAMG_RS11315
   MetaNetX MNXR3312

146. Lysophospholipase L2 (2-acylglycerophosphoethanolamine, n-C14:1), EC 3.1.1.5
   2-Acyl-sn-glycero-3-phosphoethanolamine (n-C14:1) + H2O → sn-Glycero-3-phosphoethanolamine + H+ + tetradecenoate (n-C14:1)  (cytosol)
   Genes: SAMG_RS11315 or SAMG_RS10180
   MetaNetX MNXR94218

147. Lysophospholipase L2 (2-acylglycerophosphoethanolamine, n-C16:0), EC 3.1.1.5
   2-Acyl-sn-glycero-3-phosphoethanolamine (n-C16:0) + H2O → sn-Glycero-3-phosphoethanolamine + H+ + Hexadecanoate (n-C16:0)  (cytosol)
   Genes: SAMG_RS11315 or SAMG_RS10180
   MetaNetX MNXR69370

148. Lysophospholipase L2 (2-acylglycerophosphoethanolamine, n-C16:1), EC 3.1.1.5
   2-Acyl-sn-glycero-3-phosphoethanolamine (n-C16:1) + H2O → sn-Glycero-3-phosphoethanolamine + H+ + Hexadecenoate (n-C16:1)  (cytosol)
   Genes: SAMG_RS11315 or SAMG_RS10180
   MetaNetX MNXR94219

149. Lysophospholipase L2 (2-acylglycerophosphoethanolamine, n-C18:0), EC 3.1.1.5
   2-Acyl-sn-glycero-3-phosphoethanolamine (n-C18:0) + H2O → sn-Glycero-3-phosphoethanolamine + H+ + octadecanoate (n-C18:0)  (cytosol)
   Genes: SAMG_RS10180 or SAMG_RS11315
   MetaNetX MNXR69371

150. Lysophospholipase L2 (2-acylglycerophosphoethanolamine, n-C18:1), EC 3.1.1.5
   2-Acyl-sn-glycero-3-phosphoethanolamine (n-C18:1) + H2O → sn-Glycero-3-phosphoethanolamine + H+ + octadecenoate (n-C18:1)  (cytosol)
   Genes: SAMG_RS11315 or SAMG_RS10180
   MetaNetX MNXR94220

151. Lysophospholipase L2 (2-acylglycerophosphoglycerol, n-C12:0), EC 3.1.1.5
   2-Acyl-sn-glycero-3-phosphoglycerol (n-C12:0) + H2O → laurate + Glycerophosphoglycerol + H+  (cytosol)
   Genes: SAMG_RS11315 or SAMG_RS10180
   MetaNetX MNXR94221

152. Lysophospholipase L2 (2-acylglycerophosphoglycerol, n-C14:0), EC 3.1.1.5
   2-Acyl-sn-glycero-3-phosphoglycerol (n-C14:0) + H2O → Glycerophosphoglycerol + H+ + tetradecanoate (n-C14:0)  (cytosol)
   Genes: SAMG_RS10180 or SAMG_RS11315
   MetaNetX MNXR94222

153. Lysophospholipase L2 (2-acylglycerophosphoglycerol, n-C14:1), EC 3.1.1.5
   2-Acyl-sn-glycero-3-phosphoglycerol (n-C14:1) + H2O → Glycerophosphoglycerol + H+ + tetradecenoate (n-C14:1)  (cytosol)
   Genes: SAMG_RS11315 or SAMG_RS10180
   MetaNetX MNXR94223

154. Lysophospholipase L2 (2-acylglycerophosphoglycerol, n-C16:0), EC 3.1.1.5
   2-Acyl-sn-glycero-3-phosphoglycerol (n-C16:0) + H2O → Glycerophosphoglycerol + H+ + Hexadecanoate (n-C16:0)  (cytosol)
   Genes: SAMG_RS10180 or SAMG_RS11315
   MetaNetX MNXR94224

155. Lysophospholipase L2 (2-acylglycerophosphoglycerol, n-C16:1), EC 3.1.1.5
   2-Acyl-sn-glycero-3-phosphoglycerol (n-C16:1) + H2O → Glycerophosphoglycerol + H+ + Hexadecenoate (n-C16:1)  (cytosol)
   Genes: SAMG_RS11315 or SAMG_RS10180
   MetaNetX MNXR94225

156. Lysophospholipase L2 (2-acylglycerophosphoglycerol, n-C18:0), EC 3.1.1.5
   2-Acyl-sn-glycero-3-phosphoglycerol (n-C18:0) + H2O → Glycerophosphoglycerol + H+ + octadecanoate (n-C18:0)  (cytosol)
   Genes: SAMG_RS11315 or SAMG_RS10180
   MetaNetX MNXR94226

157. Lysophospholipase L2 (2-acylglycerophosphoglycerol, n-C18:1), EC 3.1.1.5
   2-Acyl-sn-glycero-3-phosphoglycerol (n-C18:1) + H2O → Glycerophosphoglycerol + H+ + octadecenoate (n-C18:1)  (cytosol)
   Genes: SAMG_RS11315 or SAMG_RS10180
   MetaNetX MNXR94227

Subsystem: Glycerophospholipid metabolism